Pathway: Sulfur metabolism - Enterobacter cloacae ECNIH4
KEGG pathway ecln00920
Organism: Enterobacter cloacae ECNIH4 (Prokaryotes > Bacteria > Enterobacteria > Enterobacter)
The steps and any description are KEGG's general ones. This genome's genes are matched to them by orthology.
Class: Metabolism > Energy metabolism

Sulfur is an essential element for life and the metabolism of organic sulfur compounds plays an important role in the global sulfur cycle. Sulfur occurs in various oxidation states ranging from +6 in sulfate to -2 in sulfide (H2S). Sulfate reduction can occur in both an energy consuming assimilatory pathway and an energy producing dissimilatory pathway. The assimilatory pathway, which is found in a wide range of organisms, produces reduced sulfur compounds for the biosynthesis of S-containing amino acids and does not lead to direct excretion of sulfide. In the dissimilatory pathway, which is restricted to obligatory anaerobic bacterial and archaeal lineages, sulfate (or sulfur) is the terminal electron acceptor of the respiratory chain producing large quantities of inorganic sulfide. Both pathways start from the activation of sulfate by reaction with ATP to form adenylyl sulfate (APS). In the assimilatory pathway APS is converted to 3'-phosphoadenylyl sulfate (PAPS) and then reduced to sulfite, and sulfite is further reduced to sulfide by the assimilatory sulfite reductase. In the dissimilatory pathway APS is directly reduced to sulfite, and sulfite is further reduced to sulfide by the dissimilatory sulfite reductase. The capacity for oxidation of sulfur is quite widespread among bacteria and archaea, comprising phototrophs and chemolithoautotrophs. The SOX (sulfur-oxidation) system is a well-known sulfur oxidation pathway and is found in both photosynthetic and non-photosynthetic sulfur-oxidizing bacteria. Green sulfur bacteria and purple sulfur bacteria carry out anoxygenic photosynthesis with reduced sulfur compounds such as sulfide and elemental sulfur, as well as thiosulfate (in some species with the SOX system), as the electron donor for photoautotrophic growth. In some chemolithoautotrophic sulfur oxidizers (such as Thiobacillus denitrificans), it has been suggested that dissimilatory sulfur reduction enzymes operate in the reverse direction, forming a sulfur oxidation pathway from sulfite to APS and then to sulfate.

## Assimilatory sulfate reduction, sulfate => H2S (module M00176, complete in this genome)
1) Sulfate <=> Adenylyl sulfate. ATP + Sulfate <=> Diphosphate + Adenylyl sulfate (R00529, EC 2.7.7.4). Catalysed by sulfate adenylyltransferase subunit 1: cysN (ECNIH4_04945); sulfate adenylyltransferase subunit 2: ECNIH4_04940.
2) Adenylyl sulfate => 3'-Phosphoadenylyl sulfate. ATP + Adenylyl sulfate <=> ADP + 3'-Phosphoadenylyl sulfate (R00509, EC 2.7.1.25). Catalysed by adenylylsulfate kinase: ECNIH4_04950.
3) 3'-Phosphoadenylyl sulfate => Sulfite. Thioredoxin + 3'-Phosphoadenylyl sulfate <=> Thioredoxin disulfide + Sulfite + Adenosine 3',5'-bisphosphate (R02021, EC 1.8.4.8). Catalysed by phosphoadenosine phosphosulfate reductase: ECNIH4_04925.
4) Sulfite <=> Hydrogen sulfide. Hydrogen sulfide + 3 NADP+ + 3 H2O <=> Sulfite + 3 NADPH + 3 H+ (R00858, EC 1.8.1.2). Catalysed by sulfite reductase (NADPH) flavoprotein alpha-component: cysJ (ECNIH4_04915); sulfite reductase (NADPH) hemoprotein beta-component: ECNIH4_04920.

## Cysteine biosynthesis, serine => cysteine (module M00021, complete in this genome)
1) L-Serine => O-Acetyl-L-serine. L-Serine + Acetyl-CoA <=> O-Acetyl-L-serine + CoA (R00586, EC 2.3.1.30). Catalysed by serine O-acetyltransferase: cysE (ECNIH4_00850).
2) O-Acetyl-L-serine + Hydrogen sulfide => L-Cysteine. O-Acetyl-L-serine + Hydrogen sulfide <=> L-Cysteine + Acetate (R00897, EC 2.5.1.47). Catalysed by cysteine synthase: ECNIH4_06690, ECNIH4_17515.

## Further reactions
  3'-Phosphoadenylyl sulfate => Adenylyl sulfate. 3'-Phosphoadenylyl sulfate + H2O <=> Adenylyl sulfate + Orthophosphate (R00508, EC 3.1.3.7). Catalysed by 3'(2'), 5'-bisphosphate nucleotidase: ECNIH4_20580.
  O-Succinyl-L-homoserine + Hydrogen sulfide => Succinate + L-Homocysteine. O-Succinyl-L-homoserine + Hydrogen sulfide <=> L-Homocysteine + Succinate (R01288, EC 2.5.1.48). Catalysed by cystathionine gamma-synthase: ECNIH4_22190.
  Dimethyl sulfoxide => Dimethyl sulfide. Dimethyl sulfide + Menaquinone + H2O <=> Dimethyl sulfoxide + Menaquinol (R09501, EC 1.8.5.3). Catalysed by anaerobic dimethyl sulfoxide reductase subunit A: ECNIH4_15065; anaerobic dimethyl sulfoxide reductase subunit B: ECNIH4_15060; anaerobic dimethyl sulfoxide reductase subunit C: ECNIH4_15055.
  Thiosulfate => Sulfite. Thiosulfate + Cyanide ion <=> Sulfite + Thiocyanate (R01931, EC 2.8.1.1). Catalysed by thiosulfate/3-mercaptopyruvate sulfurtransferase: sseA (ECNIH4_06240); thiosulfate sulfurtransferase: glpE (ECNIH4_01795).
  L-Homoserine => O-Succinyl-L-homoserine. Succinyl-CoA + L-Homoserine <=> CoA + O-Succinyl-L-homoserine (R01777, EC 2.3.1.46). Catalysed by homoserine O-succinyltransferase/O-acetyltransferase: ECNIH4_21620.
  Taurine => Sulfite. Taurine + 2-Oxoglutarate + Oxygen <=> Sulfite + Aminoacetaldehyde + Succinate + CO2 (R05320, EC 1.14.11.17). Catalysed by taurine dioxygenase: tauD (ECNIH4_17910).
  Alkanesulfonate => Sulfite. Alkanesulfonate + Reduced FMN + Oxygen <=> Aldehyde + FMN + Sulfite + H2O (R07210, EC 1.14.14.5). Catalysed by FMN reductase: ECNIH4_14870; alkanesulfonate monooxygenase: ECNIH4_14880.
  Methanesulfonic acid => Sulfite. Methanesulfonic acid + Reduced FMN + Oxygen <=> FMN + Sulfite + H2O + Formaldehyde (R10206, EC 1.14.14.34, 1.14.14.5). Catalysed by FMN reductase: ECNIH4_14870; alkanesulfonate monooxygenase: ECNIH4_14880.

## Other genes on the map
  ECNIH4_06645: thiosulfate transporter subunit [K02048]
  ECNIH4_22300: sulfate transporter subunit [K23163]
  ECNIH4_06650: sulfate/thiosulfate transporter subunit [K02046]
  cysW (ECNIH4_06655): sulfate/thiosulfate transporter permease subunit [K02047]
  ECNIH4_06660: sulfate/thiosulfate transporter subunit [K02045; EC 7.3.2.3]
  tauA (ECNIH4_17925): taurine ABC transporter substrate-binding protein [K15551]
  ECNIH4_17915: taurine transporter subunit [K15552]
  tauB (ECNIH4_17920): taurine transporter ATP-binding subunit [K10831; EC 7.6.2.7]
  ECNIH4_14875: alkanesulfonate transporter substrate-binding subunit [K15553]
  ssuC (ECNIH4_14885): alkanesulfonate transporter permease subunit [K15554]
  ssuB (ECNIH4_14890): aliphatic sulfonates transport ATP-binding subunit [K15555; EC 7.6.2.14]

## Modules complete in this genome
  Cysteine biosynthesis, serine => cysteine (M00021)
  Assimilatory sulfate reduction, sulfate => H2S (M00176)
